One subsystem of Path2Models BMID000000141107, a genome-scale metabolic model of Lactobacillus johnsonii (strain FI9785): 26 reactions and 37 genes.
The model assigns no subsystems; reactions are grouped by the KEGG pathway of their KEGG reaction, so a group may be only a fragment of its pathway. Arrows are two-way because the pipeline did not curate directions.

1. 10-Formyltetrahydrofolate:L-methionyl-tRNA N-formyltransferase, EC 2.1.2.9
   (6S)-5,6,7,8-tetrahydrofolate + N-formylmethionyl-tRNA(fMet) ⇌ 10-formyltetrahydrofolate(2-) + Met-tRNA(Met)  (intracellular)
   Genes: FI9785_725

2. L-Methionine:tRNAMet ligase (AMP-forming), EC 6.1.1.10
   H(+) + diphosphate(3-) + AMP + Met-tRNA(Met) ⇌ ATP + L-methionine zwitterion + tRNA(Met)  (intracellular)
   Genes: FI9785_278

3. L-Cysteine:tRNA(Cys) ligase (AMP-forming), EC 6.1.1.16
   H(+) + ATP + L-cysteine zwitterion + tRNA(Cys) ⇌ diphosphate(3-) + AMP + L-cysteinyl-tRNA(Cys)  (intracellular)
   Genes: FI9785_418

4. L-Isoleucine:tRNA(Ile) ligase (AMP-forming), EC 6.1.1.5
   H(+) + diphosphate(3-) + AMP + L-isoleucyl-tRNA(Ile) ⇌ L-isoleucine zwitterion + ATP + tRNA(Ile)  (intracellular)
   Genes: FI9785_1225 or MetaCyc_GJ95_1155_MONOMER

5. L-Asparagine:tRNA(Asn) ligase (AMP-forming), EC 6.1.1.22
   H(+) + diphosphate(3-) + AMP + Asn-tRNA(Asn) ⇌ L-asparagine zwitterion + ATP + tRNA(Asn)  (intracellular)
   Genes: FI9785_980 or MetaCyc_GJ95_915_MONOMER

6. L-Aspartate:tRNAAsp ligase (AMP-forming), EC 6.1.1.-, 6.1.1.23
   ATP + L-aspartate(1-) + tRNA(Asn) ⇌ diphosphate(3-) + AMP + L-aspartyl-tRNA(Asn)  (intracellular)
   Genes: MetaCyc_GJ95_915_MONOMER

7. L-Aspartate:tRNA(Asp) ligase (AMP-forming), EC 6.1.1.12, 6.1.1.23
   ATP + L-aspartate(1-) + tRNA(Asp) ⇌ diphosphate(3-) + AMP + L-aspartyl-tRNA(Asn)  (intracellular)
   Genes: FI9785_875

8. Asp-tRNA(Asn):L-glutamine amido-ligase (ADP-forming), EC 6.3.5.6
   H2O + ATP + L-glutamine zwitterion + L-aspartyl-tRNA(Asn) ⇌ 2 H(+) + ADP + L-glutamate + Asn-tRNA(Asn) + phosphate  (intracellular)
   Genes: FI9785_1505 or FI9785_1506 or FI9785_1507 or MetaCyc_GJ95_1436_MONOMER or MetaCyc_GJ95_1437_MONOMER

9. Glu-tRNA(Gln):L-glutamine amido-ligase(ADP-forming), EC 6.3.5.7
   H2O + ATP + L-glutamine zwitterion + L-glutamyl-tRNA(Glu) ⇌ 2 H(+) + ADP + L-glutamate + Gln-tRNA(Gln) + phosphate  (intracellular)
   Genes: FI9785_1505 or FI9785_1506 or FI9785_1507 or MetaCyc_GJ95_1435_MONOMER or MetaCyc_GJ95_1436_MONOMER or MetaCyc_GJ95_1437_MONOMER

10. L-Glutamine:tRNA(Gln) ligase (AMP-forming), EC 6.1.1.18
   H(+) + diphosphate(3-) + AMP + Gln-tRNA(Gln) ⇌ ATP + L-glutamine zwitterion + tRNA(Gln)  (intracellular)

11. L-Glutamate:tRNA(Gln) ligase (AMP-forming), EC 6.1.1.24
   H(+) + ATP + tRNA(Gln) + L-glutamate ⇌ diphosphate(3-) + AMP + L-glutamyl-tRNA(Glu)  (intracellular)
   Genes: FI9785_417 or MetaCyc_GJ95_356_MONOMER

12. L-glutamate:tRNA(Glu) ligase (AMP-forming), EC 6.1.1.17, 6.1.1.24
   ATP + L-glutamate + tRNA(Glu) ⇌ diphosphate(3-) + AMP + L-glutamyl-tRNA(Glu)  (intracellular)
   Genes: FI9785_417 or MetaCyc_GJ95_356_MONOMER

13. L-Histidine:tRNA(His) ligase (AMP-forming), EC 6.1.1.21
   H(+) + diphosphate(3-) + AMP + L-histidyl-tRNA(His) ⇌ L-histidine zwitterion + ATP + tRNA(His)  (intracellular)
   Genes: FI9785_874

14. L-Phenylalanine:tRNA(Ala) ligase (AMP-forming), EC 6.1.1.20
   H(+) + diphosphate(3-) + AMP + L-phenylalanyl-tRNA(Phe) ⇌ ATP + tRNA(Phe) + L-phenylalanine  (intracellular)
   Genes: FI9785_1418 or FI9785_1419 or MetaCyc_GJ95_1352_MONOMER or MetaCyc_GJ95_1385_MONOMER

15. L-Arginine:tRNA(Arg) ligase (AMP-forming), EC 6.1.1.19
   2 H(+) + diphosphate(3-) + AMP + Arg-tRNA(Arg) ⇌ ATP + L-argininium(1+) + tRNA(Arg)  (intracellular)
   Genes: FI9785_528

16. glycine:tRNA(Gly) ligase (AMP-forming), EC 6.1.1.14
   H(+) + diphosphate(3-) + AMP + glycyl-tRNA(Gly) ⇌ glycine + ATP + tRNA(Gly)  (intracellular)
   Genes: FI9785_891 or FI9785_892 or MetaCyc_GJ95_831_MONOMER or MetaCyc_GJ95_832_MONOMER

17. L-Serine:tRNA(Ser) ligase (AMP-forming), EC 6.1.1.11
   H(+) + diphosphate(3-) + AMP + L-seryl-tRNA(Ser) ⇌ ATP + L-serine + tRNA(Ser)  (intracellular)
   Genes: FI9785_1556

18. L-serine:tRNASec ligase (AMP-forming), EC 6.1.1.11
   H(+) + ATP + L-serine + tRNA(Sec) ⇌ diphosphate(3-) + AMP + L-seryl-tRNA(Sec)  (intracellular)
   Genes: FI9785_1556

19. L-Valine:tRNAVal ligase (AMP-forming), EC 6.1.1.9
   H(+) + diphosphate(3-) + AMP + L-valyl-tRNA(Val) ⇌ L-valine zwitterion + ATP + tRNA(Val)  (intracellular)
   Genes: FI9785_1249

20. L-Alanine:tRNA(Ala) ligase (AMP-forming), EC 6.1.1.7
   H(+) + diphosphate(3-) + AMP + Ala-tRNA(Ala) ⇌ ATP + L-alanine zwitterion + tRNA(Ala)  (intracellular)
   Genes: FI9785_490

21. L-Lysine:tRNALys ligase (AMP-forming), EC 6.1.1.6
   H(+) + ATP + L-lysinium(1+) + MNXM95609 ⇌ diphosphate(3-) + AMP + L-lysyl-tRNA(Lys)  (intracellular)
   Genes: FI9785_348 or MetaCyc_GJ95_285_MONOMER

22. L-Leucine:tRNA(Leu) ligase (AMP-forming), EC 6.1.1.4
   H(+) + diphosphate(3-) + AMP + Leu-tRNA(Leu) ⇌ L-leucine zwitterion + ATP + tRNA(Leu)  (intracellular)
   Genes: FI9785_522

23. L-Threonine:tRNA(Thr) ligase (AMP-forming), EC 6.1.1.3
   H(+) + diphosphate(3-) + AMP + L-threonyl-tRNA(Thr) ⇌ L-threonine zwitterion + ATP + tRNA(Thr)  (intracellular)
   Genes: FI9785_1439 or MetaCyc_GJ95_1372_MONOMER

24. L-Tryptophan -tRNA(Trp) ligase (AMP-forming), EC 6.1.1.2
   H(+) + diphosphate(3-) + AMP + L-tryptophyl-tRNA(Trp) ⇌ ATP + tRNA(Trp) + L-tryptophan zwitterion  (intracellular)
   Genes: FI9785_274

25. L-Tyrosine:tRNA(Tyr) ligase (AMP-forming), EC 6.1.1.1
   H(+) + diphosphate(3-) + AMP + L-tyrosyl-tRNA(Tyr) ⇌ ATP + L-tyrosine zwitterion + tRNA(Tyr)  (intracellular)
   Genes: FI9785_253

26. L-proline:tRNA(Pro) ligase (AMP-forming), EC 6.1.1.15
   H(+) + diphosphate(3-) + AMP + L-prolyl-tRNA(Pro) ⇌ L-proline + ATP + tRNA(Pro)  (intracellular)
   Genes: FI9785_773

Genes: FI9785_725, FI9785_1225, MetaCyc_GJ95_1155_MONOMER, FI9785_980, MetaCyc_GJ95_915_MONOMER, FI9785_874, FI9785_1418, FI9785_1419, MetaCyc_GJ95_1352_MONOMER, MetaCyc_GJ95_1385_MONOMER, FI9785_528, FI9785_418, FI9785_891, FI9785_892, MetaCyc_GJ95_831_MONOMER, MetaCyc_GJ95_832_MONOMER, FI9785_875, FI9785_1556, FI9785_278, FI9785_1249, FI9785_490, FI9785_348, MetaCyc_GJ95_285_MONOMER, FI9785_522, FI9785_1439, MetaCyc_GJ95_1372_MONOMER, FI9785_274, FI9785_253, FI9785_773, FI9785_1505, FI9785_1506, FI9785_1507, MetaCyc_GJ95_1435_MONOMER, MetaCyc_GJ95_1436_MONOMER, MetaCyc_GJ95_1437_MONOMER, FI9785_417, MetaCyc_GJ95_356_MONOMER

Subsystem: Aminoacyl-tRNA biosynthesis